AGORA 1.03 Fusobacterium sp. 4_8: Aminosugar metabolism
Organism: Fusobacterium sp. 4_8
7 reactions and 8 genes.

1. N-Acetylglucosamine-6-Phosphate Deacetylase (AGDC), EC 3.5.1.25
   N-acetyl-D-glucosamine 6-phosphate(2-) + H2O -> acetate + D-Glucosamine 6-phosphate  (cytosol)
   Genes: 469607.5.peg.1416

2. Glucosamine-6-Phosphate Deaminase (G6PDA), EC 3.5.99.6
   D-Glucosamine 6-phosphate + H2O -> D-Fructose 6-phosphate + Ammonium  (cytosol)
   Genes: 469607.5.peg.1207

3. Glutamine-Fructose-6-Phosphate Transaminase (GF6PTA), EC 2.6.1.16
   D-Fructose 6-phosphate + L-glutamine -> D-Glucosamine 6-phosphate + L-glutamate(1-)  (cytosol)
   Genes: 469607.5.peg.1578

4. UDP-N-Acetylglucosamine Diphosphorylase (UAGDP), EC 2.7.7.23
   N-Acetyl-D-glucosamine 1-phosphate + H+ + UTP -> Diphosphate + UDP-N-acetyl-alpha-D-glucosamine(2-)  (cytosol)
   Genes: 469607.5.peg.1970

5. UDP-N-Acetylglucosamine 4-Epimerase (UAG4E), EC 5.1.3.2, 5.1.3.7
   UDP-N-acetyl-alpha-D-glucosamine(2-) <-> UDP-N-acetyl-D-galactosamine(2-)  (cytosol)
   Genes: 469607.5.peg.616 or 469607.5.peg.13

6. UDP-N-acetylglucosamine acyltransferase (UAGAAT), EC 2.3.1.129
   (R)-3-Hydroxytetradecanoyl-[acyl-carrier protein] + UDP-N-acetyl-alpha-D-glucosamine(2-) <-> acyl carrier protein + UDP-3-O-(3-hydroxytetradecanoyl)-N-acetylglucosamine  (cytosol)
   Genes: 469607.5.peg.1430

7. UDP-N-acetylglucosamine 1-carboxyvinyltransferase (EC 2.5.1.7) (UAGCVT_r)
   Phosphoenolpyruvate + UDP-N-acetyl-alpha-D-glucosamine(2-) <-> phosphate + UDP-N-acetyl-3-O-(1-carboxyvinyl)-D-glucosamine  (cytosol)
   Genes: 469607.5.peg.1867

Genes: 469607.5.peg.1416, 469607.5.peg.1207, 469607.5.peg.1578, 469607.5.peg.616, 469607.5.peg.13, 469607.5.peg.1430, 469607.5.peg.1867, 469607.5.peg.1970